A KEGG organism pathway
Organism: Klebsiella sp. M5al (Prokaryotes > Bacteria > Enterobacteria > Klebsiella)
The steps and any description are KEGG's general ones. This genome's genes are matched to them by orthology.
Only part of this genome's gene assignments is listed here.

## Genes
  BWI76_00530: permease [K00850; EC 2.7.1.11]
  BWI76_00735: ATP-dependent 6-phosphofructokinase [K00850; EC 2.7.1.11]
  BWI76_20995: RNA degradosome polyphosphate kinase [K00937; EC 2.7.4.1]
  BWI76_25065: polyribonucleotide nucleotidyltransferase [K00962; EC 2.7.7.8]
  BWI76_05005: polynucleotide adenylyltransferase [K00970; EC 2.7.7.19]
  BWI76_22790: phosphopyruvate hydratase [K01689; EC 4.2.1.11]
  BWI76_01245: DNA helicase RecQ [K03654; EC 5.6.2.4]
  BWI76_26230: ATP-dependent DNA helicase RecG [K03654; EC 5.6.2.4]
  BWI76_01065: ATP-dependent RNA helicase RhlB [K03732; EC 5.6.2.7]
  BWI76_02355: molecular chaperone GroEL [K04077; EC 5.6.1.7]
  BWI76_25055: DEAD/DEAH family ATP-dependent RNA helicase [K05592; EC 5.6.2.7]
  BWI76_11040: ribonuclease E [K08300; EC 3.1.26.12]
  BWI76_08915: ATP-dependent RNA helicase RhlE [K11927; EC 5.6.2.7]
  BWI76_02575: ribonuclease R [K12573; EC 3.1.13.1]

This pathway is RNA degradation - Klebsiella sp. M5al.
KEGG pathway klm03018
Class: Genetic Information Processing > Folding, sorting and degradation
